# Aminoacyl-tRNA biosynthesis - Helicobacter cetorum MIT 99-5656
KEGG pathway hcm00970
Organism: Helicobacter cetorum MIT 99-5656 (Prokaryotes > Bacteria > Campylobacterota > Helicobacter)
Projected from a reference pathway through KEGG orthologs, so not all of it need apply to this organism.
Class: Genetic Information Processing > Translation

## Reactions
- L-Tyrosine => L-Tyrosyl-tRNA(Tyr). ATP + L-Tyrosine + tRNA(Tyr) <=> AMP + Diphosphate + L-Tyrosyl-tRNA(Tyr) (R02918, EC 6.1.1.1). Catalysed by tyrosyl-tRNA synthetase: HCD_06990.
- L-Alanine => L-Alanyl-tRNA. ATP + L-Alanine + tRNA(Ala) <=> AMP + Diphosphate + L-Alanyl-tRNA (R03038, EC 6.1.1.7). Catalysed by alanyl-tRNA synthetase: alaS (HCD_03300).
- L-Arginine => L-Arginyl-tRNA(Arg). ATP + L-Arginine + tRNA(Arg) <=> AMP + Diphosphate + L-Arginyl-tRNA(Arg) (R03646, EC 6.1.1.19). Catalysed by arginyl-tRNA synthetase: argS (HCD_02195).
- L-Asparaginyl-tRNA(Asn) => L-Aspartyl-tRNA(Asn). L-Asparaginyl-tRNA(Asn) + L-Glutamate + Orthophosphate + ADP <=> L-Aspartyl-tRNA(Asn) + L-Glutamine + ATP + H2O (R04212, EC 6.3.5.6). Catalysed by aspartyl-tRNA(Asn)/glutamyl-tRNA(Gln) amidotransferase subunit A: gatA (HCD_01605); aspartyl-tRNA(Asn)/glutamyl-tRNA(Gln) amidotransferase subunit B: gatB (HCD_05295); aspartyl-tRNA(Asn)/glutamyl-tRNA(Gln) amidotransferase subunit C: gatC (HCD_06720).
- L-Cysteine => L-Cysteinyl-tRNA(Cys). ATP + L-Cysteine + tRNA(Cys) <=> AMP + Diphosphate + L-Cysteinyl-tRNA(Cys) (R03650, EC 6.1.1.16). Catalysed by cysteinyl-tRNA synthetase: cysS (HCD_01895).
- L-Glutamate => L-Glutamyl-tRNA(Gln). ATP + L-Glutamate + tRNA(Gln) <=> AMP + Diphosphate + L-Glutamyl-tRNA(Gln) (R03651, EC 6.1.1.24). Catalysed by nondiscriminating glutamyl-tRNA synthetase: HCD_06780.
- Glutaminyl-tRNA => L-Glutamyl-tRNA(Gln). Glutaminyl-tRNA + L-Glutamate + Orthophosphate + ADP <=> L-Glutamyl-tRNA(Gln) + L-Glutamine + ATP + H2O (R03905, EC 6.3.5.7). Catalysed by aspartyl-tRNA(Asn)/glutamyl-tRNA(Gln) amidotransferase subunit A: gatA; aspartyl-tRNA(Asn)/glutamyl-tRNA(Gln) amidotransferase subunit B: gatB; aspartyl-tRNA(Asn)/glutamyl-tRNA(Gln) amidotransferase subunit C: gatC.
- Glycine => Glycyl-tRNA(Gly). ATP + Glycine + tRNA(Gly) <=> AMP + Diphosphate + Glycyl-tRNA(Gly) (R03654, EC 6.1.1.14). Catalysed by glycyl-tRNA synthetase alpha chain: glyQ (HCD_06505); glycyl-tRNA synthetase beta chain: glyS (HCD_06705).
- L-Histidine => L-Histidyl-tRNA(His). ATP + L-Histidine + tRNA(His) <=> AMP + Diphosphate + L-Histidyl-tRNA(His) (R03655, EC 6.1.1.21). Catalysed by histidyl-tRNA synthetase: hisS (HCD_02800).
- L-Isoleucine => L-Isoleucyl-tRNA(Ile). ATP + L-Isoleucine + tRNA(Ile) <=> AMP + Diphosphate + L-Isoleucyl-tRNA(Ile) (R03656, EC 6.1.1.5). Catalysed by isoleucyl-tRNA synthetase: ileS (HCD_00705).
- L-Leucine => L-Leucyl-tRNA. ATP + L-Leucine + tRNA(Leu) <=> AMP + Diphosphate + L-Leucyl-tRNA (R03657, EC 6.1.1.4). Catalysed by leucyl-tRNA synthetase: leuS (HCD_03860).
- L-Lysine => L-Lysyl-tRNA. ATP + L-Lysine + tRNA(Lys) <=> AMP + Diphosphate + L-Lysyl-tRNA (R03658, EC 6.1.1.6). Catalysed by lysyl-tRNA synthetase, class II: lysS (HCD_03020).
- L-Methionine => L-Methionyl-tRNA. ATP + L-Methionine + tRNA(Met) <=> AMP + Diphosphate + L-Methionyl-tRNA (R03659, EC 6.1.1.10). Catalysed by methionyl-tRNA synthetase: HCD_07250.
- L-Methionyl-tRNA + 10-Formyltetrahydrofolate <=> Tetrahydrofolate + N-Formylmethionyl-tRNA (R03940, EC 2.1.2.9). Catalysed by methionyl-tRNA formyltransferase: fmt (HCD_07390).
- L-Phenylalanine => L-Phenylalanyl-tRNA(Phe). ATP + L-Phenylalanine + tRNA(Phe) <=> AMP + Diphosphate + L-Phenylalanyl-tRNA(Phe) (R03660, EC 6.1.1.20). Catalysed by phenylalanyl-tRNA synthetase alpha chain: pheS (HCD_02640); phenylalanyl-tRNA synthetase beta chain: pheT (HCD_02645).
- L-Proline => L-Prolyl-tRNA(Pro). ATP + L-Proline + tRNA(Pro) <=> AMP + Diphosphate + L-Prolyl-tRNA(Pro) (R03661, EC 6.1.1.15). Catalysed by prolyl-tRNA synthetase: HCD_06210.
- L-Serine => L-Seryl-tRNA(Ser). ATP + L-Serine + tRNA(Ser) <=> AMP + Diphosphate + L-Seryl-tRNA(Ser) (R03662, EC 6.1.1.11). Catalysed by seryl-tRNA synthetase: HCD_04340.
- L-Threonine => L-Threonyl-tRNA(Thr). ATP + L-Threonine + tRNA(Thr) <=> AMP + Diphosphate + L-Threonyl-tRNA(Thr) (R03663, EC 6.1.1.3). Catalysed by threonyl-tRNA synthetase: thrS (HCD_03385).
- L-Tryptophan => L-Tryptophanyl-tRNA(Trp). ATP + L-Tryptophan + tRNA(Trp) <=> AMP + Diphosphate + L-Tryptophanyl-tRNA(Trp) (R03664, EC 6.1.1.2). Catalysed by tryptophanyl-tRNA synthetase: HCD_00375.
- L-Valine => L-Valyl-tRNA(Val). ATP + L-Valine + tRNA(Val) <=> AMP + Diphosphate + L-Valyl-tRNA(Val) (R03665, EC 6.1.1.9). Catalysed by valyl-tRNA synthetase: valS (HCD_07865).
- L-Aspartate => L-Aspartyl-tRNA(Asp). tRNA(Asp) + L-Aspartate + ATP <=> L-Aspartyl-tRNA(Asp) + Diphosphate + AMP (R05577, EC 6.1.1.12). Catalysed by aspartyl-tRNA synthetase: aspS (HCD_05360).
- L-Glutamate => L-Glutamyl-tRNA(Glu). tRNA(Glu) + L-Glutamate + ATP <=> L-Glutamyl-tRNA(Glu) + Diphosphate + AMP (R05578, EC 6.1.1.17, 6.1.1.24). Catalysed by glutamyl-tRNA synthetase: gltX (HCD_05965); nondiscriminating glutamyl-tRNA synthetase: HCD_06780.
- L-Serine => L-Seryl-tRNA(Sec). ATP + L-Serine + tRNA(Sec) <=> AMP + Diphosphate + L-Seryl-tRNA(Sec) (R08218, EC 6.1.1.11). Catalysed by seryl-tRNA synthetase: HCD_04340.
- L-Seryl-tRNA(Sec) => L-Selenocysteinyl-tRNA(Sec). L-Seryl-tRNA(Sec) + Selenophosphoric acid <=> L-Selenocysteinyl-tRNA(Sec) + Orthophosphate (R08219, EC 2.9.1.1). Catalysed by L-seryl-tRNA(Ser) seleniumtransferase: HCD_04530.

## Other genes on the map
- HCD_t08669: tRNA-Ala [K14218]
- HCD_t08675: tRNA-Ala [K14218]
- HCD_t08679: tRNA-Arg [K14219]
- HCD_t08667: tRNA-Arg [K14219]
- HCD_t08657: tRNA-Arg [K14219]
- HCD_t08677: tRNA-Arg [K14219]
- HCD_t08717: tRNA-Asn [K14220]
- HCD_t08649: tRNA-Asp [K14221]
- HCD_t08661: tRNA-Cys [K14222]
- HCD_t08713: tRNA-Gln [K14223]
- HCD_t08653: tRNA-Glu [K14224]
- HCD_t08647: tRNA-Glu [K14224]
- HCD_t08665: tRNA-Gly [K14225]
- HCD_t08691: tRNA-Gly [K14225]
- HCD_t08681: tRNA-His [K14226]
- HCD_t08671: tRNA-Ile [K14227]
- HCD_t08663: tRNA-Leu [K14228]
- HCD_t08697: tRNA-Leu [K14228]
- HCD_t08673: tRNA-Leu [K14228]
- HCD_t08699: tRNA-Leu [K14228]
- HCD_t08655: tRNA-Lys [K14229]
- HCD_t08711: tRNA-Met [K14230]
- HCD_t08685: tRNA-Met [K14230]
- HCD_t08715: tRNA-Met [K14230]
- HCD_t08705: tRNA-Phe [K14231]
- HCD_t08707: tRNA-Pro [K14232]
- HCD_t08683: tRNA-Pro [K14232]
- HCD_t08709: tRNA-Ser [K14233]
- HCD_t08659: tRNA-Ser [K14233]
- HCD_t08701: tRNA-Ser [K14233]
- HCD_t08695: tRNA-Thr [K14234]
- HCD_t08689: tRNA-Thr [K14234]
- HCD_t08687: tRNA-Trp [K14235]
- HCD_t08693: tRNA-Tyr [K14236]
- HCD_t08651: tRNA-Val [K14237]
- HCD_t08703: tRNA-Val [K14237]
